One subsystem of AGORA2 Enterococcus faecium CRL1879, a genome-scale metabolic model of Enterococcus faecium CRL1879, version 2.01: 3 reactions and 1 gene.

1. Myo-Inositol 1-Phosphatase, EC 3.1.3.25
   H2O + 1D-myo-inositol 1-phosphate(2-) => myo-inositol + phosphate  (cytosol)
   Genes: I131_02980

2. Myo-Inositol 3-Phosphatase, EC 3.1.3.25
   H2O + 1D-myo-inositol 3-phosphate(2-) => myo-inositol + phosphate  (cytosol)
   Genes: I131_02980

3. Myo-Inositol 4-Phosphatase, EC 3.1.3.25
   H2O + 1D-myo-inositol 4-phosphate(2-) => myo-inositol + phosphate  (cytosol)
   Genes: I131_02980

Subsystem: Inositol phosphate metabolism